423212.4 (emmamglass/PATHGENN): Reactions with no subsystem
Organism: Legionella pneumophila 2300/99 Alcoy
101 reactions and 136 genes.
Identifiers like fbe:FF125_08875 are KEGG genes, often of other species, which seem to stand in for this genome's matching genes.

1. N-Acetylmuramoyl-Ala amidohydrolase (rxn02875_c), EC 3.5.1.28
   N-Acetylmuramoyl-Ala + H2O <=> N-Acetyl-D-muramoate + L-Alanine  (cytosol)
   Genes: fbe:FF125_08875 or ssr:SALIVB_1124 or lpc:LPC_0437 or bmay:A7X70_03140 or brr:C1N80_05275 or pei:H9L10_09515 or vcy:IX92_13820 or serw:FY030_05705 or dni:HX89_04425

2. Protein biosynthesis (protein_rxn)
   0.5 L-Alanine + 0.25 L-Arginine + 0.5 L-Asparagine + 0.5 L-Aspartate + 0.05 L-Cysteine + 0.25 L-Glutamine + 0.5 L-Glutamate + 0.5 Glycine + 0.05 L-Histidine + 0.5 L-Isoleucine + 0.5 L-Leucine + 0.5 L-Lysine + 0.25 L-Methionine + 0.5 L-Phenylalanine + 0.25 L-Proline + 0.5 L-Serine + 0.5 L-Threonine + 0.05 L-Tryptophan + 0.25 L-Tyrosine + 0.5 L-Valine + H2O + 20 ATP => Protein biosynthesis + 20 ADP + 20 Phosphate  (cytosol)

3. Biomass Reaction (biomass_GmNeg)
   0.4 Protein biosynthesis + 0.15 RNA transcription + 0.05 DNA replication + 0.05 Lipid + 0.2 Cofactor Pool + 20 H2O + 20 ATP => Biomass + 20 ADP + 20 Phosphate  (cytosol)

4. (S)-2-Acetolactate pyruvate-lyase (carboxylating) (rxn34626_c), EC 2.2.1.6
   2-Hydroxyethyl-ThPP + Pyruvate <=> (2S)-2-hydroxy-2-methyl-3-oxobutanoate + TPP  (cytosol)
   Genes: rub:GBA63_11955

5. (S)-2-Aceto-2-hydroxybutanoate pyruvate-lyase (carboxylating) (rxn31792_c), EC 2.2.1.6
   2-Oxobutyrate + 2-Hydroxyethyl-ThPP <=> 2-Aceto-2-hydroxybutanoate + TPP  (cytosol)
   Genes: rub:GBA63_11955

6. 2-Acetolactate pyruvate-lyase (carboxylating) (rxn33391_c), EC 2.2.1.6
   Pyruvate + 2-Hydroxyethyl-ThPP <=> TPP + ALCTT  (cytosol)
   Genes: rub:GBA63_11955

7. Cytochrome C Oxidase (rxn33884_c), EC 1.7.2.1, 1.9.3.1
   O2 + 4 H+ + 4 Cytochrome c2+ <=> 2 H2O + 4 Cytochrome c3+  (cytosol)
   Genes: lph:LPV_3255 or lpa:lpa_04228 or rhj:HZY79_01585 or lph:LPV_3253 or hhy:Halhy_4875

8. 4-(phosphonooxy)threonine:NAD oxidoreductase (rxn11663_c), EC 1.1.1.262
   NAD + 4-(Phosphonooxy)-threonine => NADH + CO2 + 3-Amino-2-oxopropyl phosphate  (cytosol)
   Genes: rhj:HZY79_12550 or lpc:LPC_0378

9. ATP:N-acetyl-D-glucosamine 1-phosphotransferase (rxn15882_c), EC 2.7.1.162
   ATP + N-Acetyl-beta-D-glucosamine <=> 2-acetamido-2-deoxy-1-O-phosphonato-alpha-D-glucopyranose + ADP + H+  (cytosol)
   Genes: ngl:RG1141_CH40130 or lpa:lpa_00510

10. ATP:adenylylsulfate 3'-phosphotransferase (rxn03372_c), EC 2.7.1.25
   Adenylylselenate + ATP <=> 3'-Phosphoadenylylselenate + ADP + H+  (cytosol)
   Genes: nde:NIDE0411 or nio:NITINOP_1277 or rpe:RPE_1761 or pmob:HG718_01310

11. Plastoquinol:oxidized-plastocyanin oxidoreductase (rxn12059_c), EC 1.10.9.1
   Plastoquinol-9 + 2 Oxidized plastocyanin <=> Plastoquinone A + 2 Reduced plastocyanin + 2 H+  (cytosol)
   Genes: deu:DBW_2723

12. Plastoquinol:oxidized-plastocyanin oxidoreductase (rxn11995_c), EC 1.10.9.1
   Plastoquinol-1 + 2 Oxidized plastocyanin <=> Plastoquinone-1 + 2 H+ + 2 Reduced plastocyanin  (cytosol)
   Genes: deu:DBW_2723

13. (5-L-Glutamyl)-Peptide:Se-Methylselenocysteine 5-Glutamyltransferase (rxn06817_c), EC 2.3.2.2
   Se-Methylselenocysteine + (5-L-Glutamyl)-peptide <=> 5-L-Glutamyl-Se-methylselenocysteine + Peptide  (cytosol)
   Genes: lpc:LPC_2751 or amd:AMED_0106

14. gamma-glutamyltranspeptidase family protein (rxn31675_c), EC 2.3.2.2
   Leukotriene C4 + H2O <=> LTD4 + 2-Aminoglutaric acid  (cytosol)
   Genes: lpc:LPC_2751 or amd:AMED_0106

15. Gamma Glutamyl Beta Aminopropiononitrile Amidohydrolase (rxn31443_c)
   2-Aminoglutaric acid + H+ + L-3-Cyanoalanine => gamma-Glutamyl-3-aminopropiononitrile + H2O + CO2  (cytosol)
   Genes: lpc:LPC_2751 or amd:AMED_0106

16. UDP-N-acetyl-D-glucosamine:protein-O-beta-N-acetyl-D-glucosaminyl transferase (rxn16520_c), EC 2.4.1.255
   [Protein]-L-serine + UDP-N-acetylglucosamine <=> [Protein]-3-O-(N-acetyl-D-glucosaminyl)-L-serine + UDP  (cytosol)
   Genes: prm:EW15_0049

17. (FeFe)-hydrogenase (rxn35454_c), EC 1.12.7.2, 1.12.99.-
   2 Reducedferredoxin + 2 H+ <=> 2 Oxidizedferredoxin + H2  (cytosol)
   Genes: mfs:MFS40622_0212 or thg:TCELL_1277 or emi:Emin_1130 or barc:AOA65_1722

18. 2-oxoglutarate synthase (rxn31312_c), EC 1.2.7.3
   CO2 + H+ + Succinyl-CoA + Reducedferredoxin <=> CoA + 2-Oxoglutarate + Oxidizedferredoxin  (cytosol)
   Genes: lpc:LPC_2342 or lpc:LPC_2341

19. Zeta Carotene Hydrogen Donor Oxygen Oxidoreductase (rxn31452_c)
   Neurosporene + H2 => zeta-Carotene  (cytosol)
   Genes: afl:Aflv_2200

20. CTP:tRNA cytidylyltransferase (rxn16221_c), EC 2.7.7.72
   tRNA with a 3' cytidine + CTP <=> tRNA with a 3' CC + PPi + H+  (cytosol)
   Genes: dae:Dtox_0608 or tbd:Tbd_2360 or lpc:LPC_0388 or bba:Bd1820

21. ATP:tRNA adenylyltransferase (rxn16223_c), EC 2.7.7.72
   tRNA with a 3' CC + ATP <=> tRNA with a 3' CCA end + PPi + H+  (cytosol)
   Genes: dae:Dtox_0608 or tbd:Tbd_2360 or lpc:LPC_0388 or bba:Bd1820

22. Nicotinate Nucleotide Pyrophosphate Phosphoribosyltransferase Carboxylating (rxn31437_c)
   3 Quinolinate + H+ + 5 PRPP => 13 CO + 6 PPi + 3 Nicotinate ribonucleotide  (cytosol)
   Genes: lpm:LP6_2195

23. glutathione-disulfide reductase (rxn34789_c), EC 1.8.1.7
   NADH + H+ + Oxidized glutathione <=> NAD + 2 GSH  (cytosol)
   Genes: lpc:LPC_2724 or mzh:Mzhil_1631 or llm:llmg_2331

24. Pled (rxn26310_c), EC 2.7.7.65
   2 GTP <=> cdiGMP + 2 PPi + 2 H+  (cytosol)
   Genes: gen:GM3709_169 or gsk:KN400_3320 or azi:AzCIB_3167 or tmo:TMO_2559 or arp:NIES39_C01090 or sdr:SCD_n01506 or chiz:HQ393_13125 or masw:AM586_12005 or mhor:MSHOH_2111 or oac:Oscil6304_3421 or slac:SKTS_20840 or gba:J421_2715 or sta:STHERM_c00770 or has:Halsa_0198 or vai:BU251_08530 or ocy:OSSY52_11900 or bmh:BMWSH_4307 or can:Cyan10605_3168

25. Phosphodiesterase (Misleading) (rxn26073_c), EC 3.1.4.52
   H2O + cdiGMP <=> 5'-Phosphoguanylyl(3'->5')guanosine + H+  (cytosol)
   Genes: gxl:H845_1457 or efe:EFER_1580 or setc:CFSAN001921_24510

26. N-acyl-L-homoserine-lactone lactonohydrolase (rxn14399_c), EC 3.1.1.81
   N-Acyl-L-homoserine lactone + H2O <=> N-Acyl-L-homoserine + H+  (cytosol)
   Genes: ssil:SOLI23_18410

27. precorrin-6Y C5,15-methyltransferase (decarboxylating) (rxn04051_c), EC 2.1.1.132
   Cobalt-precorrin 6B + 2 S-Adenosyl-L-methionine <=> Cobalt-precorrin 8 + CO2 + 2 S-Adenosyl-homocysteine + H+  (cytosol)
   Genes: pbq:C3V37_02295

28. S-adenosyl-L-methionine:tRNA 5-methylaminomethyl-2-thiouridinemethyltransferase (rxn14216_c), EC 2.1.1.61
   tRNA containing 5-aminomethyl-2-thiouridine + S-Adenosyl-L-methionine <=> tRNA containing 5-methylaminomethyl-2-thiouridylate + S-Adenosyl-homocysteine + H+  (cytosol)
   Genes: lpc:LPC_0953

29. Acylphosphatase (rxn34191_c), EC 3.6.1.7
   H2O + 1,3-Bisphospho-D-glycerate => Phosphate + H+ + 3-Phosphoglycerate  (cytosol)
   Genes: pecq:AD017_30410 or lpa:lpa_02719

30. Monocarboxylic acid amide amidohydrolase (rxn06522_c), EC 3.5.1.4
   Monocarboxylic acid amide + H2O <=> NH3 + Carboxylic acid  (cytosol)
   Genes: lagg:B0E33_10030 or lpc:LPC_1824 or lpc:LPC_3137 or vei:Veis_0353

31. NADH:(quinone-acceptor) oxidoreductase (rxn06429_c), EC 1.6.5.2
   Vitamin K + NADH + H+ <=> Reduced Vitamin K + NAD  (cytosol)
   Genes: esj:SJ05684_b55300 or dat:HRM2_16600 or lpc:LPC_2648

32. Sterol Nadph Oxygen Oxidoreductase 14 Methyl Cleaving (rxn31478_c)
   2 Obtusifoliol + 2 NADPH + 3 O2 => 2 delta8,14 -Sterol + 2 H2O + 2 NADP + 2 Formate + 4 H+  (cytosol)
   Genes: rrz:CS378_20960

33. Lanosterol Nadph Oxygen Oxidoreductase 14 Methyl Cleaving (rxn31477_c)
   2 Lanosterol + 2 NADPH + 3 O2 => 2 4,4-Dimethyl-5alpha-cholesta-8,14,24-trien-3beta-ol + 2 H2O + 2 NADP + 2 Formate + 4 H+  (cytosol)
   Genes: rrz:CS378_20960

34. Protein N6 Octanoyl Lysine Sulfur Sulfurtransferase (rxn31528_c)
   Protein N6-(octanoyl)lysine + S-Adenosyl-L-methionine + 2 S <=> Protein N6-(lipoyl)lysine + L-Methionine + H+ + 5'-Deoxyadenosine  (cytosol)
   Genes: lpc:LPC_2548

35. Methanol Hydrogen Peroxide Oxidoreductase (rxn31397_c), EC 1.11.1.21, 1.11.1.6, 1.11.1.7
   H2O2 + Methanol => Formaldehyde + 2 H2O  (cytosol)
   Genes: lpc:LPC_0271 or lpc:LPC_2090 or rsa:RSal33209_0845

36. O3-Acetyl-L-serine acetate-lyase (adding hydrogen sulfide) (rxn33241_c), EC 2.5.1.47, 2.5.1.49
   O-Acetyl-L-serine + H2S2O3 + trdrd <=> Acetate + H+ + Sulfite + L-Cysteine + trdox  (cytosol)
   Genes: lpa:lpa_04326 or pfla:Pflav_073950

37. acetyl-[acyl-carrier-protein]: malonateS-[acyl-carrier-protein]transferase (rxn14087_c), EC 2.3.1.187
   Malonate + H+ + Acetyl-ACP <=> Acetate + Malonyl-acyl-carrierprotein-  (cytosol)
   Genes: lpc:LPC_2050

38. Fatty Acid Biosynthesis (N-C18:0) (rxn10954_c)
   16 NADPH + 15 H+ + Acetoacetyl-ACP + 7 Malonyl-acyl-carrierprotein- => 8 H2O + 16 NADP + 7 CO2 + 7 ACP + Octadecanoyl-ACP  (cytosol)

39. 1-octadecanoyl-sn-glycerol 3-phosphate O-acyltransferase (n-C18:0) (rxn08088_c), EC 2.3.1.51
   1-octadecanoyl-sn-glycerol 3-phosphate + Octadecanoyl-ACP + 2 H+ => 1,2-dioctadecanoyl-sn-glycerol 3-phosphate + ACP  (cytosol)

40. CDP-diacylglycerol synthetase (n-C18:0) (rxn08311_c), EC 2.7.7.41
   CTP + 1,2-dioctadecanoyl-sn-glycerol 3-phosphate => PPi + H+ + CDP-1,2-dioctadecanoylglycerol  (cytosol)

41. Phosphatidylglycerol synthase (n-C18:0) (rxn09113_c), EC 2.7.8.5
   CDP-1,2-dioctadecanoylglycerol + Glycerol-3-phosphate => Phosphatidylglycerophosphate dioctadecanoyl + CMP  (cytosol)

42. phosphatidylglycerol phosphate phosphatase (n-C18:0) (rxn09106_c), EC 3.1.3.27
   H2O + Phosphatidylglycerophosphate dioctadecanoyl => Phosphatidylglycerol dioctadecanoyl + Phosphate + H+  (cytosol)

43. Lipid composition (lipid_rxn)
   0.005 Phosphatidylglycerophosphate ditetradecanoyl + 0.005 Phosphatidylglycerophosphate dihexadecanoyl + 0.005 Diglucosyl-1,2 dipalmitoylglycerol + 0.005 Diglucosyl-1,2 dimyristoylglycerol + 0.005 Monoglucosyl-1,2 dipalmitoylglycerol + 0.005 Phosphatidylglycerol dioctadecanoyl + 0.005 Monoglucosyl-1,2 dimyristoylglycerol => Lipid  (cytosol)

44. glycerol-3-phosphate acyltransferase (C18:0) (rxn08551_c), EC 2.3.1.15
   H+ + Glycerol-3-phosphate + Octadecanoyl-ACP => ACP + 1-octadecanoyl-sn-glycerol 3-phosphate  (cytosol)

45. Hydrogen Sulfide Nadp Oxidoreductase (rxn31408_c)
   3 H2O + NADP + H2S <=> NADPH + 5 H+ + Sulfite  (cytosol)
   Genes: dpg:DESPIGER_1696 or sauo:BV401_40730

46. Alpha-Amylase, Amy3, Putative / 1,4-Alpha-D-Glucan Glucanohydrolase, Putative (rxn31228_c), EC 3.2.1.1
   Starch <=> Dextrin  (cytosol)
   Genes: lpn:lpg1671 or lpc:LPC_1100

47. tRNA-guanine:queuine tRNA-ribosyltransferase (rxn06485_c), EC 2.4.2.29
   Base Q + tRNA guanine <=> tRNA queuine + Guanine  (cytosol)
   Genes: lpa:lpa_03980 or lpp:lpp1984 or psf:PSE_3210

48. ethanol:quinone oxidoreductase (rxn16323_c), EC 1.1.5.5
   Ethanol + Q <=> Acetaldehyde + QH2  (cytosol)
   Genes: buz:AYM40_24795

49. rxn03282 (rxn03282_c), EC 1.1.1.1
   5beta-Cholestane-3alpha,7alpha,26-triol + NAD <=> 3alpha,7alpha-Dihydroxy-5beta-cholestan-26-al + NADH + H+  (cytosol)
   Genes: ret:RHE_CH02884 or rpb:RPB_1148 or reh:H16_B1699

50. 3alpha,7alpha-Dihydroxy-5beta-cholestan-26-al:NAD+ oxidoreductase (rxn33557_c), EC 1.2.1.3
   H2O + NAD + 3alpha,7alpha-Dihydroxy-5beta-cholestan-26-al <=> 3alpha,7alpha-Dihydroxy-5beta-cholestanate + NADH + 2 H+  (cytosol)
   Genes: bxe:Bxe_A0172 or lpf:lpl1304

51. 2-dehydro-L-idonate:NADP+ 5-oxidoreductase (rxn15833_c), EC 1.1.1.274
   2-Dehydro-D-galactonate + NADP <=> 2,5-diketo-D-gluconate + NADPH + H+  (cytosol)
   Genes: lae:LBAT_1511

52. dTDPglucose 4-epimerase (rxn32605_c), EC 5.1.3.2
   dTDPglucose <=> dTDP-galactose  (cytosol)
   Genes: vta:A2985 or ppsc:EHS13_21720 or mru:mru_1413

53. Dihydrolipoamide Dehydrogenase (rxn38078_c), EC 1.8.1.4
   Dihydrolipoamide + NAD <=> Lipoamide + NADH + H+  (cytosol)
   Genes: crs:FQB35_02735 or lph:LPV_1634

54. 3-Methyl-2-Oxobutanoate:Lipoamide Oxidoreductase(Decarboxylating And Acceptor-2-Methylpropanoylating) (rxn30541_c), EC 1.2.4.4
   3-Methyl-2-oxobutanoate + H+ + Lipoamide => S-(2-Methylpropionyl)-dihydrolipoamide + CO2  (cytosol)
   Genes: rtr:RTCIAT899_CH13570 or lpc:LPC_0566 or nba:CUN60_05185 or phm:PSMK_10410

55. 2-oxoisovalerate dehydrogenase, putative / 3-methyl-2-oxobutanoate dehydrogenase, putative / branched-chain alpha-keto acid dehydrogenase E1 alpha subunit, putative (rxn31250_c), EC 1.2.4.4
   2-Oxo-3-methylvalerate + H+ + Lipoamide <=> S-(2-Methylbutanoyl)-dihydrolipoamide + CO2  (cytosol)
   Genes: rtr:RTCIAT899_CH13570 or lpc:LPC_0566 or nba:CUN60_05185 or phm:PSMK_10410

56. PYRUVATEDECARB-RXN (rxn38276_c), EC 1.2.4.1
   Pyruvate + H+ + Lipoamide => S-Acetyldihydrolipoamide + CO2  (cytosol)
   Genes: lpo:LPO_1517 or lpc:LPC_0980 or lpn:lpg1559

57. 1.3.1.10-RXN (rxn37889_c), EC 1.3.1.104, 1.3.1.39
   Acyl-[acyl-carrier protein] + NADP <=> trans-2,3-Dehydroacyl-[acyl-carrier protein] + NADPH + H+  (cytosol)
   Genes: lpa:lpa_00572 or lpu:LPE509_01331

58. 4-amino-4-deoxy-alpha-L-arabinopyranosyl ditrans,octacis-undecaprenyl phosphate:KDO2-lipid A 4-amino-4-deoxy-alpha-L-arabinopyranosyltransferase (rxn16623_c), EC 2.4.2.43
   kdo2-lipid a + Undecaprenyl phosphate alpha-L-Ara4N <=> alpha-Kdo-(2->4)-alpha-Kdo-(2->6)-[4-P-L-Ara4N]-lipid A + (2Z,6Z,10Z,14Z,18Z,22Z,26Z,30Z,34E,38E)-3,7,11,15,19,23,27,31,35,39,43-undecamethyltetratetraconta-2,6,10,14,18,22,26,30,34,38,42-undecaen-1-yl phosphate  (cytosol)
   Genes: glo:Glov_3271

59. Undecaprenyl Phosphate-Alpha-L-Ara4N Transferase (rxn22826_c), EC 2.4.2.43
   Lipid IV(A) + Undecaprenyl phosphate alpha-L-Ara4N <=> Lipid IIA + (2Z,6Z,10Z,14Z,18Z,22Z,26Z,30Z,34E,38E)-3,7,11,15,19,23,27,31,35,39,43-undecamethyltetratetraconta-2,6,10,14,18,22,26,30,34,38,42-undecaen-1-yl phosphate  (cytosol)
   Genes: glo:Glov_3271

60. Undecaprenyl Phosphate-Alpha-L-Ara4N Transferase (rxn22827_c), EC 2.4.2.43
   kdo2-lipid iva + Undecaprenyl phosphate alpha-L-Ara4N <=> 4'-alpha-L-Ara4N-alpha-KDO-(2->4)-alpha-KDO-(2->6)-lipid IVA + (2Z,6Z,10Z,14Z,18Z,22Z,26Z,30Z,34E,38E)-3,7,11,15,19,23,27,31,35,39,43-undecamethyltetratetraconta-2,6,10,14,18,22,26,30,34,38,42-undecaen-1-yl phosphate  (cytosol)
   Genes: glo:Glov_3271

61. 2-Methyl-3-oxopropanoate:NAD+ oxidoreductase (CoA-propanoylating) (rxn00671_c), EC 1.2.1.27
   3-Oxo-2-methylpropanoate + NAD + CoA <=> NADH + CO2 + Propionyl-CoA  (cytosol)
   Genes: lpc:LPC_0149

62. [enzyme]-S-sulfanylcysteine:tRNA-uridine sulfurtransferase(ATP-hydrolysing) (rxn14132_c), EC 2.8.1.4
   tRNA uridine + C15812 + ATP <=> tRNA containing s2U + C15811 + PPi + AMP  (cytosol)
   Genes: lpc:LPC_0805

63. R05659 (rxn15544_c)
   2-Inosose => D-2,3-Diketo 4-deoxy-epi-inositol + H2O  (cytosol)
   Genes: lpc:LPC_1079

64. Cyanoglycoside glucohydrolase (rxn32425_c), EC 3.2.1.21
   Cyanoglycoside + H2O <=> Cyanohydrin + D-Glucose  (cytosol)
   Genes: lxy:O159_27230

65. Pyridoxal-Dependent Decarboxylase Family Protein (rxn04374_c), EC 4.1.2.27
   Sphingosine 1-phosphate + 2 H+ <=> Phosphoethanolamine + Hexadecanal  (cytosol)
   Genes: lpa:lpa_03118

66. Aconitate Hydratase, Glyoxysome (rxn35518_c), EC 4.2.1.3
   Citrate <=> Isocitrate  (cytosol)
   Genes: hyf:DTO96_101282 or lpn:lpg1690

67. xylitol:oxygen oxidoreductase (rxn04950_c), EC 1.1.3.41
   Xylitol + O2 => Xylose + H2O2  (cytosol)
   Genes: ahg:AHOG_13485

68. Glycodeoxycholate amidohydrolase (rxn03094_c), EC 3.5.1.24
   Glycodeoxycholate + H2O <=> Deoxycholate + Glycine  (cytosol)
   Genes: mmed:Mame_02196

69. Taurodeoxycholate amidohydrolase (rxn03095_c), EC 3.5.1.24
   Taurodeoxycholate + H2O <=> Taurine + Deoxycholate  (cytosol)
   Genes: mmed:Mame_02196

70. L-Phenylalanine,Tetrahydrobiopterin:Oxygen Oxidoreductase(4-Hydroxylating) (rxn04989_c), EC 1.14.16.1
   O2 + L-Phenylalanine + Tetrahydrobiopterin => 4a-Hydroxytetrahydrobiopterin + L-Tyrosine  (cytosol)
   Genes: lpa:lpa_03875

71. 4a-hydroxytetrahydrobiopterin hydro-lyase (rxn03236_c), EC 4.2.1.96
   4a-Hydroxytetrahydrobiopterin <=> H2O + Dihydrobiopterin  (cytosol)
   Genes: lpn:lpg1999

72. tRNA containing 5-carboxymethylaminomethyl-2-thiouridine:oxygenoxidoreductase (rxn13976_c), EC 1.5.3.-
   tRNA containing cnm5s2U + H2O + O2 <=> tRNA containing 5-aminomethyl-2-thiouridine + H2O2 + Glyoxalate  (cytosol)
   Genes: lpc:LPC_0953

73. Histidinol dehydrogenase (rxn28381_c), EC 1.1.1.23
   H2O + 2 NAD + L-Histidinol <=> 2 NADH + 3 H+ + L-Histidine  (cytosol)
   Genes: lpc:LPC_0666

74. Glucose 6-Phosphate Dehydrogenase (G6P-A) (rxn35355_c), EC 1.1.1.49
   NADP + 6-O-phosphonato-alpha-D-glucopyranose <=> NADPH + H+ + 6-phospho-D-glucono-1-5-lactone  (cytosol)
   Genes: lpc:LPC_2927

75. methylamine:oxygen oxidoreductase (deaminating) (copper-containing) (rxn04140_c), EC 1.4.3.21
   H2O + O2 + Methanamine => NH3 + H2O2 + Formaldehyde  (cytosol)
   Genes: lpc:LPC_3213

76. rxn03431 (rxn03431_c), EC 1.1.2.8
   NA 1986 + Pyrroloquinoline-quinone => PQQH2 + 2-Propyn-1-al  (cytosol)
   Genes: bid:Bind_1201

77. 2-Propyn-1-al:NAD+ oxidoreductase (rxn32956_c), EC 1.2.1.3
   2-Propyn-1-al + H2O + NAD <=> Propynoate + NADH + 2 H+  (cytosol)
   Genes: bxe:Bxe_A0172 or lpf:lpl1304

78. Se-Adenosylselenohomocysteine hydrolase (rxn03378_c), EC 3.3.1.1
   Se-Adenosylselenohomocysteine + H2O <=> Selenohomocysteine + Adenosine  (cytosol)
   Genes: lpa:lpa_02950 or lpa:lpa_03113

79. 3'(2'),5'-BISPHOSPHATE-NUCLEOTIDASE-RXN (rxn32810_c), EC 3.1.3.7
   H2O + Adenosine 3-5-bisphosphate => Phosphate + AMP  (cytosol)
   Genes: lpc:LPC_0858 or dal:Dalk_2742 or kst:KSMBR1_2007

80. Atp:L-Selenomethione S-Adenosyltransferase (rxn03264_c), EC 2.5.1.6
   H2O + ATP + Selenomethionine <=> Se-Adenosylselenomethionine + Phosphate + PPi + H+  (cytosol)
   Genes: lph:LPV_2326

81. DNA replication (dna_rxn)
   dATP + 0.5 dCTP + TTP + 0.5 dGTP + 4 ATP + H2O => DNA replication + 4 ADP + 4 Phosphate + PPi  (cytosol)

82. RNA transcription (rna_rxn)
   0.5 CTP + 0.5 UTP + 2 ATP + 0.5 GTP + H2O => RNA transcription + 2 ADP + 2 Phosphate + PPi  (cytosol)

83. Glycerol-3-Phosphate: Acyl-Coa Acyltransferase (16:0) (rxn10202_c), EC 2.3.1.15
   H+ + Glycerol-3-phosphate + Palmitoyl-CoA => 1-hexadecanoyl-sn-glycerol 3-phosphate + CoA  (cytosol)

84. palmitoyl-1-acylglycerol-3-phosphate O-acyltransferase (rxn10211_c), EC 2.3.1.51
   Palmitoyl-CoA + 1-hexadecanoyl-sn-glycerol 3-phosphate => 1,2-dihexadecanoyl-sn-glycerol 3-phosphate + CoA  (cytosol)

85. Phosphatidate phosphatase (n-C16:0) (rxn09065_c), EC 3.1.3.4
   H2O + 1,2-dihexadecanoyl-sn-glycerol 3-phosphate => Phosphate + H+ + 1,2-Diacyl-sn-glycerol dihexadecanoyl  (cytosol)

86. palmitoyl-UDP-glucosyltransferase (monoglucosyl) (rxn10280_c)
   1,2-Diacyl-sn-glycerol dihexadecanoyl + UDP-glucose => UDP + Monoglucosyl-1,2 dipalmitoylglycerol  (cytosol)

87. palmitoyl-UDP-glucosyltransferase (diglucosyl) (rxn10271_c)
   UDP-glucose + Monoglucosyl-1,2 dipalmitoylglycerol => UDP + Diglucosyl-1,2 dipalmitoylglycerol  (cytosol)

88. CDP-diacylglycerol synthetase (n-C16:0) (rxn08309_c), EC 2.7.7.41
   CTP + 1,2-dihexadecanoyl-sn-glycerol 3-phosphate => CDP-1,2-dihexadecanoylglycerol + PPi + H+  (cytosol)

89. Phosphatidylglycerol synthase (n-C16:0) (rxn09111_c), EC 2.7.8.5
   Glycerol-3-phosphate + CDP-1,2-dihexadecanoylglycerol => CMP + Phosphatidylglycerophosphate dihexadecanoyl  (cytosol)

90. 4-amino-2-methyl-5-phosphomethylpyrimidine synthetase (rxn10095_c)
   H2O + AIR => 2 Formate + 4 H+ + 4-Amino-5-phosphomethyl-2-methylpyrimidine  (cytosol)

91. glycerol-3-phosphate acyltransferase (C14:0) (rxn08547_c), EC 2.3.1.15
   Glycerol-3-phosphate + Myristoyl-ACP => ACP + 1-tetradecanoyl-sn-glycerol 3-phosphate  (cytosol)

92. 1-tetradecanoyl-sn-glycerol 3-phosphate O-acyltransferase (n-C14:0) (rxn08084_c), EC 2.3.1.51
   1-tetradecanoyl-sn-glycerol 3-phosphate + H+ + Myristoyl-ACP => 1,2-ditetradecanoyl-sn-glycerol 3-phosphate + ACP  (cytosol)

93. Phosphatidate phosphatase (n-C14:0) (rxn09063_c), EC 3.1.3.4
   1,2-ditetradecanoyl-sn-glycerol 3-phosphate + H2O => 1,2-Diacyl-sn-glycerol ditetradecanoyl + Phosphate + H+  (cytosol)

94. myristoyl-UDP-glucosyltransferase (monoglucosyl) (rxn10281_c)
   UDP-glucose + 1,2-Diacyl-sn-glycerol ditetradecanoyl => Monoglucosyl-1,2 dimyristoylglycerol + UDP  (cytosol)

95. myristoyl-UDP-glucosyltransferase (diglucosyl) (rxn10272_c)
   UDP-glucose + Monoglucosyl-1,2 dimyristoylglycerol => UDP + Diglucosyl-1,2 dimyristoylglycerol  (cytosol)

96. CDP-diacylglycerol synthetase (n-C14:0) (rxn08307_c), EC 2.7.7.41
   CTP + 1,2-ditetradecanoyl-sn-glycerol 3-phosphate => CDP-1,2-ditetradecanoylglycerol + PPi + H+  (cytosol)

97. Phosphatidylglycerol synthase (n-C14:0) (rxn09109_c), EC 2.7.8.5
   Glycerol-3-phosphate + CDP-1,2-ditetradecanoylglycerol => CMP + Phosphatidylglycerophosphate ditetradecanoyl  (cytosol)

98. Cofactor Pool (cofactor_rxn)
   0.005 BIOT + 0.005 PAN + 0.005 Pyridoxol + 0.005 Folate + 0.005 Nicotinamide + 0.005 ABEE + 0.005 Riboflavin + 0.005 Thiamin + 0.005 Co2+ + 0.005 Mn2+ + 0.005 Mg + 0.005 Na+ + 0.005 Ca2+ + 0.005 Fe2+ + 0.005 K+ + 0.005 Cl- + 0.005 Acetyl-CoA + 0.0005 CoA + 0.0005 FAD + 0.005 NAD + 0.005 NADH + 0.005 NADP + 0.005 NADPH + 0.005 ATP + 0.005 ADP + 0.5 Phosphate + 0.005 PPi + 0.005 GTP + 0.005 GDP => Cofactor Pool  (cytosol)

99. Hydrogen selenide:NADP+ oxidoreductase (rxn06418_c), EC 1.8.1.2
   3 H2O + 3 NADPH + Selenide => 3 NADP + 10 H+ + Selenite  (cytosol)

100. biotin carboxylase (rxn34708_c), EC 6.3.4.14
   Holo-[carboxylase] + ATP + H2CO3 <=> Carboxybiotin-carboxyl-carrier protein + ADP + Phosphate + H+  (cytosol)
   Genes: lpn:lpg0462

101. Acetyl-Coa Carboxylase (Biotin-Dependent) (rxn34705_c), EC 6.4.1.2
   Acetyl-CoA + Carboxybiotin-carboxyl-carrier protein <=> Malonyl-CoA + Holo-[carboxylase]  (cytosol)
   Genes: lpc:LPC_2507 or lph:LPV_1453